GCA_900200035.1 (dienerlab/2026_strain_course): testosterone and androsterone degradation to androstendione
Organism: an organism or community that the file does not name
6 reactions and 1 gene.

- NAD + Testosterone <=> H+ + NADH + Androstenedione in the cytosol. Testosterone:NAD+ 17-oxidoreductase (EC 1.1.1.51), encoded by FZTC01000015_1_837.
- NADP + Testosterone <=> H+ + NADPH + Androstenedione in the cytosol. Testosterone:NADP+ 17-oxidoreductase (EC 1.1.1.51), encoded by FZTC01000015_1_837.
- NAD + Estradiol <=> H+ + NADH + Estrone in the cytosol. Estradiol-17beta:NAD+ 17-oxidoreductase (EC 1.1.1.51), encoded by FZTC01000015_1_837.
- NADP + Estradiol <=> H+ + NADPH + Estrone in the cytosol. Estradiol-17beta:NADP+ 17-oxidoreductase (EC 1.1.1.51), encoded by FZTC01000015_1_837.
- NAD + Androstenediol <=> H+ + NADH + DHA in the cytosol. Androst-5-ene-3beta,17beta-diol:NAD+ oxidoreductase (EC 1.1.1.51), encoded by FZTC01000015_1_837.
- NADP + Androstenediol <=> H+ + NADPH + DHA in the cytosol. Androst-5-ene-3beta,17beta-diol:NADP+ oxidoreductase (EC 1.1.1.51), encoded by FZTC01000015_1_837.